One subsystem of Generated from BioCyc Pathway/Genome Database (SystemsBioinformatics/pub-data), a genome-scale metabolic model of an organism or community that the file does not name: 20 reactions and 20 genes.

1. L-valine:tRNAVal ligase (AMP-forming), EC 6.1.1.9
   a tRNAVal + L-valine + ATP => an L-valyl-[tRNAVal] + AMP + diphosphate  (CCO-CYTOSOL)
   Genes: BP2203
   Note: BIOCYC: VALINE--TRNA-LIGASE-RXN

2. HISTIDINE--TRNA-LIGASE-RXN, EC 6.1.1.21
   a tRNAHis + L-histidine + ATP => an L-histidyl-[tRNAHis] + AMP + diphosphate  (CCO-CYTOSOL)
   Genes: BP2198
   Note: BIOCYC: HISTIDINE--TRNA-LIGASE-RXN

3. RXN-16165, EC 6.1.1.10
   initiator tRNAMet + L-methionine + ATP => an L-methionyl-[initiator tRNAMet] + AMP + diphosphate  (CCO-CYTOSOL)
   Genes: BP0180
   Note: BIOCYC: RXN-16165

4. L-methionine:tRNAMet ligase (AMP-forming), EC 6.1.1.10
   elongator tRNAMet + L-methionine + ATP => an L-methionyl-[elongator tRNAMet] + AMP + diphosphate  (CCO-CYTOSOL)
   Genes: BP0180
   Note: BIOCYC: METHIONINE--TRNA-LIGASE-RXN

5. L-leucine:tRNALeu ligase (AMP-forming), EC 6.1.1.4
   a tRNALeu + L-leucine + ATP => an L-leucyl-[tRNALeu] + AMP + diphosphate  (CCO-CYTOSOL)
   Genes: BP2044
   Note: BIOCYC: LEUCINE--TRNA-LIGASE-RXN

6. ARGININE--TRNA-LIGASE-RXN, EC 6.1.1.19
   a tRNAArg + L-arginine + ATP => an L-arginyl-[tRNAArg] + AMP + diphosphate  (CCO-CYTOSOL)
   Genes: BP0115
   Note: BIOCYC: ARGININE--TRNA-LIGASE-RXN

7. GLYCINE--TRNA-LIGASE-RXN, EC 6.1.1.14
   a tRNAGly + glycine + ATP => a glycyl-[tRNAGly] + AMP + diphosphate  (CCO-CYTOSOL)
   Genes: (BP0033) or (BP0034)
   Note: BIOCYC: GLYCINE--TRNA-LIGASE-RXN

8. CYSTEINE--TRNA-LIGASE-RXN, EC 6.1.1.16
   a tRNACys + L-cysteine + ATP => an L-cysteinyl-[tRNACys] + AMP + diphosphate  (CCO-CYTOSOL)
   Genes: BP1908
   Note: BIOCYC: CYSTEINE--TRNA-LIGASE-RXN

9. ALANINE--TRNA-LIGASE-RXN, EC 6.1.1.7
   a tRNAAla + L-alanine + ATP => an L-alanyl-[tRNAAla] + AMP + diphosphate  (CCO-CYTOSOL)
   Genes: BP1836
   Note: BIOCYC: ALANINE--TRNA-LIGASE-RXN

10. ISOLEUCINE--TRNA-LIGASE-RXN, EC 6.1.1.5
   a tRNAIle + L-isoleucine + ATP => an L-isoleucyl-[tRNAIle] + AMP + diphosphate  (CCO-CYTOSOL)
   Genes: BP1753
   Note: BIOCYC: ISOLEUCINE--TRNA-LIGASE-RXN

11. L-threonine:tRNAThr ligase (AMP-forming), EC 6.1.1.3
   a tRNAThr + L-threonine + ATP => an L-threonyl-[tRNAThr] + AMP + diphosphate  (CCO-CYTOSOL)
   Genes: BP1497
   Note: BIOCYC: THREONINE--TRNA-LIGASE-RXN

12. L-proline:tRNAPro ligase (AMP-forming), EC 6.1.1.15
   a tRNAPro + L-proline + ATP => an L-prolyl-[tRNAPro] + AMP + diphosphate  (CCO-CYTOSOL)
   Genes: BP3348
   Note: BIOCYC: PROLINE--TRNA-LIGASE-RXN

13. ASPARAGINE--TRNA-LIGASE-RXN, EC 6.1.1.22
   tRNAAsn + L-asparagine + ATP => an L-asparaginyl-[tRNAAsn] + AMP + diphosphate  (CCO-CYTOSOL)
   Note: BIOCYC: ASPARAGINE--TRNA-LIGASE-RXN

14. L-tryptophan-tRNATrp ligase (AMP-forming), EC 6.1.1.2
   a tRNATrp + L-tryptophan + ATP => an L-tryptophanyl-[tRNATrp] + AMP + diphosphate  (CCO-CYTOSOL)
   Genes: BP1143
   Note: BIOCYC: TRYPTOPHAN--TRNA-LIGASE-RXN

15. L-lysine-transfer RNA ligase, EC 6.1.1.6
   a tRNALys + L-lysine + ATP => an L-lysyl-[tRNALys] + AMP + diphosphate  (CCO-CYTOSOL)
   Genes: BP1102
   Note: BIOCYC: LYSINE--TRNA-LIGASE-RXN

16. GlnRS, EC 6.1.1.18
   a tRNAGln + L-glutamine + ATP => an L-glutaminyl-[tRNAGln] + AMP + diphosphate  (CCO-CYTOSOL)
   Genes: BP3226
   Note: BIOCYC: GLUTAMINE--TRNA-LIGASE-RXN

17. L-tyrosine:tRNATyr ligase (AMP-forming), EC 6.1.1.1
   a tRNATyr + L-tyrosine + ATP => an L-tyrosyl-[tRNATyr] + AMP + diphosphate  (CCO-CYTOSOL)
   Genes: BP2954
   Note: BIOCYC: TYROSINE--TRNA-LIGASE-RXN

18. ASPARTATE--TRNA-LIGASE-RXN, EC 6.1.1.12
   tRNAasp + L-aspartate + ATP => an L-aspartyl-[tRNAasp] + AMP + diphosphate  (CCO-CYTOSOL)
   Genes: BP0709
   Note: BIOCYC: ASPARTATE--TRNA-LIGASE-RXN

19. L-phenylalanine:tRNAPhe ligase (AMP-forming), EC 6.1.1.20
   a tRNAPhe + L-phenylalanine + ATP => an L-phenylalanyl-[tRNAPhe] + AMP + diphosphate  (CCO-CYTOSOL)
   Genes: (BP2573) or (BP2574)
   Note: BIOCYC: PHENYLALANINE--TRNA-LIGASE-RXN

20. L-serine:tRNASer ligase (AMP-forming), EC 6.1.1.11
   a tRNAser + L-serine + ATP => an L-seryl-[tRNAser] + AMP + diphosphate  (CCO-CYTOSOL)
   Genes: BP2470
   Note: BIOCYC: SERINE--TRNA-LIGASE-RXN

Genes: BP2203, BP2198, BP0180, BP2044, BP0115, BP0033, BP0034, BP1908, BP1836, BP1753, BP1497, BP3348, BP1143, BP1102, BP3226, BP2954, BP0709, BP2573, BP2574, BP2470

Subsystem: tRNA charging